1232659.5 (emmamglass/PATHGENN): Nitrotoluene degradation
Organism: Haemophilus influenzae 2019
3 reactions and 1 gene.
The model file names no subsystems; reactions are grouped by the subsystem or pathway that their identifiers have in BiGG, VMH, KEGG or MetaCyc, so a group may be only a fragment of its pathway.
Identifiers like tas:TASI_0945 are KEGG genes, often of other species, which seem to stand in for this genome's matching genes.

1. rxn07804, EC 1.-.-.-
   Trinitrotoluene + 2 NADPH + 2 H+ <-> 4-Hydroxylamino-2,6-dinitrotoluene + H2O + 2 NADP  (cytosol)
   Genes: tas:TASI_0945

2. rxn07807, EC 1.-.-.-
   2 NADH + 2 H+ + Trinitrotoluene <-> H2O + 2 NAD + 4-Hydroxylamino-2,6-dinitrotoluene  (cytosol)
   Genes: tas:TASI_0945

3. rxn07832, EC 1.-.-.-
   2 NADH + 2 H+ + Trinitrotoluene <-> 2-Hydroxylamino-4,6-dinitrotoluene + H2O + 2 NAD  (cytosol)
   Genes: tas:TASI_0945